# Sulfur cycle - Ferrovum myxofaciens
KEGG pathway fmy01320
Organism: Ferrovum myxofaciens (Prokaryotes > Bacteria > Betaproteobacteria > Ferrovum)
Projected from a reference pathway through KEGG orthologs, so not all of it need apply to this organism.
Class: Pathway map

Assimilatory sulfate reduction, sulfate => H2S (module M00176, partly present)
Step 1: Sulfate => Adenylyl sulfate. ATP + Sulfate <=> Diphosphate + Adenylyl sulfate (R00529, EC 2.7.7.4). Catalysed by bifunctional enzyme CysN/CysC: cysN (HO273_10950); sulfate adenylyltransferase subunit 1: HO273_03370; sulfate adenylyltransferase subunit 2: cysD (HO273_03375), cysD (HO273_10955).
Step 2: Adenylyl sulfate => 3'-Phosphoadenylyl sulfate. ATP + Adenylyl sulfate <=> ADP + 3'-Phosphoadenylyl sulfate (R00509, EC 2.7.1.25). Catalysed by bifunctional enzyme CysN/CysC: cysN.
Step 3: 3'-Phosphoadenylyl sulfate => Sulfite. Thioredoxin + 3'-Phosphoadenylyl sulfate <=> Thioredoxin disulfide + Sulfite + Adenosine 3',5'-bisphosphate (R02021, EC 1.8.4.8). Catalysed by phosphoadenosine phosphosulfate reductase: HO273_03380.
Step 4: Sulfite => Hydrogen sulfide. Hydrogen sulfide + 3 NADP+ + 3 H2O <=> Sulfite + 3 NADPH + 3 H+ (R00858, EC 1.8.1.2). Catalysed by sulfite reductase (NADPH) hemoprotein beta-component: HO273_03390.

Further reactions
  Thiosulfate => Tetrathionate. 2 Thiosulfate + 2 Ferricytochrome c <=> Tetrathionate + 2 Ferrocytochrome c (R00029, EC 1.8.2.2). Catalysed by thiosulfate dehydrogenase: HO273_07550.
